Organism: Tannerella forsythia
Category: Metabolite Pathway / Metabolic
Propagated by homology from SMP0001767

Description:
Phospholipids are membrane components in E. coli. The major phospholipids of E. coli are phosphatidylethanolamine, phosphatidylglycerol, and cardiolipin. All phospholipids contain sn-glycerol-3-phosphate esterified with fatty acids at the sn-1 and sn-2 positions. The reaction starts from a glycerone phosphate (dihydroxyacetone phosphate) produced in glycolysis. The glycerone phosphate is transformed into an sn-glycerol 3-phosphate (glycerol 3 phosphate) by NADPH-driven glycerol-3-phosphate dehydrogenase. sn-Glycerol 3-phosphate is transformed to a 1-acyl-sn-glycerol 3-phosphate (lysophosphatidic acid). This can be achieved by an sn-glycerol-3-phosphate acyltransferase that interacts either with a long-chain acyl-CoA or with an acyl-[acp]. The 1-acyl-sn-glycerol 3-phosphate is transformed into a 1,2-diacyl-sn-glycerol 3-phosphate (phosphatidic acid) through a 1-acylglycerol-3-phosphate O-acyltransferase. This compound is then converted into a CPD-diacylglycerol through a CTP phosphatidate cytididyltransferase. CPD-diacylglycerol can be transformed either into an L-1-phosphatidylserine or an L-1-phosphatidylglycerol-phosphate through a phosphatidylserine synthase or a phosphatidylglycerophosphate synthase, respectively. The L-1-phosphatidylserine transforms into L-1-phosphatidylethanolamine through a phosphatidylserine decarboxylase. On the other hand, L-1-phosphatidylglycerol-phosphate gets transformed into an L-1-phosphatidyl-glycerol through a phosphatidylglycerophosphatase. These 2 products combine to produce a cardiolipin and an ethanolamine. The L-1 phosphatidyl-glycerol can also interact with cardiolipin synthase resulting in a glycerol and a cardiolipin.

Pathway: Phospholipid Biosynthesis CL(10:0/16:1(9Z)/10:0/16:1(9Z)) (SMP0647031)